methylglyoxal degradation I in an organism or community that the file does not name
Subsystem of C_beijerinckii_791 (DriesClose/Validation-PaRMMoSaHN), a genome-scale metabolic model of an organism or community that the file does not name. It holds 3 reactions and 1 gene.

1. (R)-S-Lactoylglutathione hydrolase, EC 3.1.2.6, 3.1.2.8
   H2O + (R)-S-Lactoylglutathione -> H+ + D-Lactate + GSH  (cytosol)
   Genes: HFBJIN_08355

2. (R)-S-Lactoylglutathione methylglyoxal-lyase (isomerizing), EC 4.4.1.5
   (R)-S-Lactoylglutathione <-> 2-Oxopropanal + GSH  (cytosol)

3. S-(2-Hydroxyacyl)glutathione hydrolase, EC 3.1.2.6, 3.1.2.8
   H2O + S-(2-Hydroxyacyl)glutathione -> GSH + 2-Hydroxy carboxylate  (cytosol)
   Genes: HFBJIN_08355